EMBL GEMs Lactobacillus paracasei ATCC 334: Pentose phosphate pathway
Organism: Lactobacillus paracasei ATCC 334
12 reactions and 12 genes.
The model file names no subsystems; reactions are grouped by the subsystem or pathway that their identifiers have in BiGG, VMH, KEGG or MetaCyc, so a group may be only a fragment of its pathway.

1. 2-dehydro-3-deoxy-phosphogluconate aldolase, EC 4.1.2.55
   2-Dehydro-3-deoxy-D-gluconate 6-phosphate => Glyceraldehyde 3-phosphate + Pyruvate  (cytosol)
   Genes: YP_805358.1

2. Transaldolase, EC 2.2.1.2
   Glyceraldehyde 3-phosphate + Sedoheptulose 7-phosphate <=> D-Erythrose 4-phosphate + D-Fructose 6-phosphate  (cytosol)
   Genes: YP_805668.1 or YP_807877.1

3. Sedoheptulose 1,7-bisphosphate D-glyceraldehyde-3-phosphate-lyase, EC 4.1.2.13
   Sedoheptulose 1,7-bisphosphate <=> Dihydroxyacetone phosphate + D-Erythrose 4-phosphate  (cytosol)
   Genes: YP_805630.1

4. Transketolase, EC 2.2.1.1
   D-Erythrose 4-phosphate + D-Xylulose 5-phosphate <=> D-Fructose 6-phosphate + Glyceraldehyde 3-phosphate  (cytosol)

5. Transketolase, EC 2.2.1.1
   Alpha-D-Ribose 5-phosphate + D-Xylulose 5-phosphate <=> Glyceraldehyde 3-phosphate + Sedoheptulose 7-phosphate  (cytosol)

6. Glucose 6-phosphate dehydrogenase, EC 1.1.1.49
   D-Glucose 6-phosphate + NADP+ <=> 6-phospho-D-glucono-1,5-lactone + H+ + NADPH  (cytosol)
   Genes: YP_806056.1

7. 6-phosphogluconolactonase, EC 3.1.1.31
   6-phospho-D-glucono-1,5-lactone + H2O => 6-Phospho-D-gluconate + H+  (cytosol)
   Genes: YP_806150.1

8. Phosphogluconate dehydrogenase, EC 1.1.1.44
   6-Phospho-D-gluconate + NADP+ => CO2 + NADPH + D-Ribulose 5-phosphate  (cytosol)
   Genes: YP_805532.1 or YP_806896.1

9. Ribulose 5-phosphate 3-epimerase, EC 5.1.3.1
   D-Ribulose 5-phosphate <=> D-Xylulose 5-phosphate  (cytosol)
   Genes: YP_806836.1

10. Ribose-5-phosphate isomerase, EC 5.3.1.6
   Alpha-D-Ribose 5-phosphate <=> D-Ribulose 5-phosphate  (cytosol)
   Genes: YP_807501.1 or YP_807836.1

11. Glucose 6 phosphate isomerase, EC 5.3.1.9
   D-Glucose 6-phosphate <=> Beta D glucose 6 phosphate  (cytosol)
   Genes: YP_806359.1

12. Sedoheptulose-bisphosphatase, EC 3.1.3.37
   H2O + Sedoheptulose 1,7-bisphosphate => Phosphate + Sedoheptulose 7-phosphate  (cytosol)

Genes: YP_805358.1, YP_805630.1, YP_806056.1, YP_806359.1, YP_805532.1, YP_806896.1, YP_806150.1, YP_806836.1, YP_807501.1, YP_807836.1, YP_805668.1, YP_807877.1